Ectocarpus_Saccharina_orthofinder (natJimenez/eukaryo_methods): gluconeogenesis I
Organism: an organism or community that the file does not name
12 reactions and 50 genes.

1. malate dehydrogenase (decarboxylating) (NAD+) (1.1.1.39-RXN)
   (S)-malate + NAD+ -> pyruvate + CO2 + NADH  (cytosol)
   Genes: (CBJ25596.1) or (CBN77656.1 and CBN77654.1) or (CBJ33819.1)

2. enolase (2PGADEHYDRAT-RXN)
   2-phospho-D-glycerate <-> H2O + phosphoenolpyruvate  (cytosol)
   Genes: (CBN76679.1) or (CBJ32586.1) or (CBN78148.1)

3. phosphoglycerate mutase (3PGAREARR-RXN)
   2-phospho-D-glycerate <-> 3-phospho-D-glycerate  (cytosol)
   Genes: (CBN79496.1) or (CBJ28845.1) or (CBN79553.1 and CBN79554.1) or (CBN78717.1) or (CBN75661.1) or (CBN79401.1 and CBN79400.1) or (CBJ32671.1) or (CBJ28520.1) or (CBJ48614.1) or (CBN78654.1) or (CBN75597.1) or (CBJ33526.1)

4. phosphoglycerate kinase (PHOSGLYPHOS-RXN)
   3-phospho-D-glycerate + ATP <-> 3-phospho-D-glyceroyl-phosphate + ADP  (cytosol)
   Genes: (CBN75623.1) or (CBN79775.1) or (CBJ32148.1) or (CBN75134.1 and CBN75135.1) or (CBN73855.1)

5. glyceraldehyde 3-phosphate dehydrogenase (GAPOXNPHOSPHN-RXN)
   D-glyceraldehyde 3-phosphate + phosphate + NAD+ <-> H+ + 3-phospho-D-glyceroyl-phosphate + NADH  (cytosol)
   Genes: (CBJ30340.1) or (CBJ32822.1) or (CBJ31240.1) or (CBN75386.1) or (CBJ29997.1)

6. fructose bisphosphate aldolase (F16ALDOLASE-RXN)
   β-D-fructose 1,6-bisphosphate <-> glycerone phosphate + D-glyceraldehyde 3-phosphate  (cytosol)
   Genes: (CBJ33066.1) or (CBJ29230.1) or (CBJ30268.1) or (CBJ48329.1)

7. triosephosphate isomerase (TRIOSEPISOMERIZATION-RXN)
   D-glyceraldehyde 3-phosphate <-> glycerone phosphate  (cytosol)
   Genes: (CBJ32973.1) or (CBJ31207.1) or (CBJ30340.1) or (CBJ30902.1)

8. fructose-1,6-bisphosphatase (F16BDEPHOS-RXN)
   H2O + β-D-fructose 1,6-bisphosphate -> β-D-fructofuranose 6-phosphate + phosphate  (cytosol)
   Genes: (CBJ29826.1) or (CBN76290.1) or (CBJ29285.1) or (CBN74703.1) or (CBN77737.1) or (CBN75354.1)

9. phosphoglucose isomerase (PGLUCISOM-RXN)
   D-glucopyranose 6-phosphate <-> β-D-fructofuranose 6-phosphate  (cytosol)
   Genes: CBJ33821.1

10. malate dehydrogenase (MALATE-DEH-RXN)
   NAD+ + (S)-malate <-> oxaloacetate + NADH + H+  (cytosol)
   Genes: (CBJ30671.1) or (CBN78787.1) or (CBJ32518.1)

11. phosphoenolpyruvate carboxykinase (ATP) (PEPCARBOXYKIN-RXN)
   oxaloacetate + ATP -> CO2 + phosphoenolpyruvate + ADP  (cytosol)
   Genes: CBJ26625.1

12. malate dehydrogenase (MALIC-NADP-RXN)
   (S)-malate + NADP+ -> CO2 + NADPH + pyruvate  (cytosol)
   Genes: (CBJ33819.1) or (CBN77656.1 and CBN77654.1) or (CBJ25596.1)

Genes: CBJ25596.1, CBN77656.1, CBN77654.1, CBJ33819.1, CBN76679.1, CBJ32586.1, CBN78148.1, CBN79496.1, CBJ28845.1, CBN79553.1, CBN79554.1, CBN78717.1, CBN75661.1, CBN79401.1, CBN79400.1, CBJ32671.1, CBJ28520.1, CBJ48614.1, CBN78654.1, CBN75597.1, CBJ33526.1, CBJ33066.1, CBJ29230.1, CBJ30268.1, CBJ48329.1, CBJ29826.1, CBN76290.1, CBJ29285.1, CBN74703.1, CBN77737.1, CBN75354.1, CBJ30340.1, CBJ32822.1, CBJ31240.1, CBN75386.1, CBJ29997.1, CBJ30671.1, CBN78787.1, CBJ32518.1, CBJ26625.1, CBJ33821.1, CBN75623.1, CBN79775.1, CBJ32148.1, CBN75134.1, CBN75135.1, CBN73855.1, CBJ32973.1, CBJ31207.1, CBJ30902.1